tarmodssss (hongzhonglu/AlphaGEM): genome-scale metabolic model of Saccharomyces cerevisiae S288C
File tarmodssss.yml in the GitHub repository hongzhonglu/AlphaGEM.

The model has 3271 reactions, 2562 metabolites and 663 genes. Metabolites by compartment: cytosol 790, mitochondrion 320, extracellular space 268, erm 238, mitochondrial membrane 145, lp 144, er 130, ce 117, vm 86, nucleus 77, gm 71, compartment p 65, Golgi apparatus 61, vacuole 50.

Subsystems (reactions, genes):
- Glycerolipid metabolism: 306, 16
- Exchange reaction: 264, 0
- Glycerophospholipid metabolism: 227, 23
- Transport [c, e]: 213, 44
- SLIME reaction: 188, 0
- Inositol phosphate metabolism: 170, 12
- Transport [c, m]: 118, 21
- Sphingoglycolipid metabolism: 90, 4
- Purine metabolism: 79, 41
- Transport [erm, lp]: 78, 0
- Sphingolipid metabolism: 74, 6
- Transport [c, erm]: 71, 1
- Transport [ce, erm]: 60, 2
- Pyrimidine metabolism: 54, 29
- Transport [c, v]: 48, 13
- Transport [c, n]: 48, 0
- Transport [er, g]: 41, 1
- Transport [erm, gm]: 41, 3
- Transport [erm, vm]: 40, 0
- Fatty acid biosynthesis: 39, 11
- tRNA metabolism: 38, 37
- Terpenoid backbone biosynthesis: 34, 12
- Transport [c, lp]: 34, 0
- Biosynthesis of unsaturated fatty acids: 34, 6
- Steroid biosynthesis: 32, 16
- Transport [c, ce]: 32, 3
- Glycine, serine and threonine metabolism: 30, 20
- Transport [erm, mm]: 30, 0
- Cysteine and methionine metabolism: 29, 22
- Transport [c, er]: 29, 4
- Transport [c, p]: 26, 0
- Glycolysis / gluconeogenesis: 24, 19
- N-glycan biosynthesis: 24, 25
- Arginine and proline metabolism: 23, 16
- Glutathione metabolism: 23, 20
- Valine, leucine and isoleucine metabolism: 21, 9
- Complex alcohol metabolism: 21, 10
- Alanine, aspartate and glutamate metabolism: 20, 17
- Nicotinate and nicotinamide metabolism: 19, 15
- Pyruvate metabolism: 18, 15
- Starch and sucrose metabolism: 17, 13
- Citrate cycle (TCA cycle): 17, 18
- Transport [c, g]: 17, 5
- Fatty acid ester pathway: 17, 11
- Porphyrin and chlorophyll metabolism: 16, 16
- Riboflavin metabolism: 15, 10
- Phenylalanine, tyrosine and tryptophan biosynthesis: 15, 10
- Pentose phosphate pathway: 15, 10
- Transport [c, mm]: 15, 1
- Thiamine metabolism: 14, 6
- Transport [c, vm]: 14, 1
- Histidine metabolism: 12, 9
- Folate biosynthesis: 12, 8
- Sulfur metabolism: 12, 9
- Ubiquinone and other terpenoid-quinone biosynthesis: 11, 9
- Vitamin b6 metabolism: 11, 6
- Fructose and mannose metabolism: 11, 8
- Pantothenate and coa biosynthesis: 10, 8
- Tryptophan metabolism: 10, 6
- Tyrosine metabolism: 10, 5
- Galactose metabolism: 10, 4
- Dipeptidases: 10, 2
- One carbon pool by folate: 9, 9
- Arginine biosynthesis: 9, 8
- Glyoxylate and dicarboxylate metabolism: 9, 5
- Growth: 9, 0
- Lysine metabolism: 8, 10
- Phenylalanine metabolism: 8, 8
- Pentose and glucuronate interconversions: 8, 3
- Amino sugar and nucleotide sugar metabolism: 8, 6
- Alternate carbon metabolism: 8, 4
- Transport [erm, n]: 8, 0
- Transport [vm, gm]: 8, 0
- Transport [vm, ce]: 8, 0
- Glycosylphosphatidylinositol (gpi)-anchor biosynthesis: 7, 7
- Arachidonic acid metabolism: 6, 1
- Nitrogen metabolism: 6, 2
- Transport [c, gm]: 6, 0
- Transport [m, mm]: 6, 2
- Methylglyoxal metabolism: 6, 2
- Lipoic acid metabolism: 6, 3
- Butanoate metabolism: 5, 2
- Transport [p, m]: 5, 0
- Beta-alanine metabolism: 4, 1
- Oxidative phosphorylation: 4, 3
- C5-branched dibasic acid metabolism: 4, 3
- Transport [erm, er]: 4, 0
- Biotin metabolism: 3, 2
- Cellular response to anaerobic conditions: 3, 1
- Fatty acid degradation: 2, 1
- Propanoate metabolism: 2, 1
- Ascospore biosynthesis: 2, 1
- Superoxide metabolism: 2, 2
- Other: 2, 2
- Taurine and hypotaurine metabolism: 2, 0
- Transport [m, v]: 1, 1
- Threonylcarbamoyladenosine metabolism: 1, 1
- Peptidyl-diphthamide biosynthetic process: 1, 1

Biomass reaction biomass pseudoreaction: 55.3 ATP + 55.3 H2O + lipid + protein + carbohydrate + RNA + DNA + cofactor + ion => 55.3 ADP + biomass + 55.3 H+ + 55.3 phosphate